Path2Models BMID000000142181: Aminoacyl-tRNA biosynthesis
Organism: Ilumatobacter coccineum YM16-304
24 reactions and 27 genes.
The model assigns no subsystems; reactions are grouped by the KEGG pathway of their KEGG reaction, so a group may be only a fragment of its pathway. Arrows are two-way because the pipeline did not curate directions.

1. selenophosphate:L-seryl-tRNASec selenium transferase, EC 2.9.1.1
   H(+) + phosphate + L-selenocysteinyl-tRNA(Sec) ⇌ selenophosphate + L-seryl-tRNA(Sec)  (intracellular)
   Genes: YM304_38220

2. L-serine:tRNASec ligase (AMP-forming), EC 6.1.1.11
   H(+) + ATP + L-serine + tRNA(Sec) ⇌ diphosphate(3-) + AMP + L-seryl-tRNA(Sec)  (intracellular)
   Genes: YM304_38630

3. L-glutamate:tRNA(Glu) ligase (AMP-forming), EC 6.1.1.17, 6.1.1.24
   ATP + L-glutamate + tRNA(Glu) ⇌ diphosphate(3-) + AMP + L-glutamyl-tRNA(Glu)  (intracellular)
   Genes: YM304_02370 or YM304_13330

4. Glu-tRNA(Gln):L-glutamine amido-ligase(ADP-forming), EC 6.3.5.7
   H2O + ATP + L-glutamine zwitterion + L-glutamyl-tRNA(Glu) ⇌ 2 H(+) + ADP + L-glutamate + Gln-tRNA(Gln) + phosphate  (intracellular)
   Genes: YM304_15220 or YM304_33800 or YM304_33810 or YM304_33820

5. L-Glutamine:tRNA(Gln) ligase (AMP-forming), EC 6.1.1.18
   H(+) + diphosphate(3-) + AMP + Gln-tRNA(Gln) ⇌ ATP + L-glutamine zwitterion + tRNA(Gln)  (intracellular)
   Genes: YM304_13780

6. Asp-tRNA(Asn):L-glutamine amido-ligase (ADP-forming), EC 6.3.5.6
   H2O + ATP + L-glutamine zwitterion + L-aspartyl-tRNA(Asn) ⇌ 2 H(+) + ADP + L-glutamate + Asn-tRNA(Asn) + phosphate  (intracellular)
   Genes: YM304_15220 or YM304_33800 or YM304_33810 or YM304_33820

7. L-Isoleucine:tRNA(Ile) ligase (AMP-forming), EC 6.1.1.5
   H(+) + diphosphate(3-) + AMP + L-isoleucyl-tRNA(Ile) ⇌ L-isoleucine zwitterion + ATP + tRNA(Ile)  (intracellular)
   Genes: YM304_19550

8. L-Histidine:tRNA(His) ligase (AMP-forming), EC 6.1.1.21
   H(+) + diphosphate(3-) + AMP + L-histidyl-tRNA(His) ⇌ L-histidine zwitterion + ATP + tRNA(His)  (intracellular)
   Genes: YM304_19970

9. L-Phenylalanine:tRNA(Ala) ligase (AMP-forming), EC 6.1.1.20
   H(+) + diphosphate(3-) + AMP + L-phenylalanyl-tRNA(Phe) ⇌ ATP + tRNA(Phe) + L-phenylalanine  (intracellular)
   Genes: YM304_20710 or YM304_20720

10. L-Arginine:tRNA(Arg) ligase (AMP-forming), EC 6.1.1.19
   2 H(+) + diphosphate(3-) + AMP + Arg-tRNA(Arg) ⇌ ATP + L-argininium(1+) + tRNA(Arg)  (intracellular)
   Genes: YM304_10300

11. L-Cysteine:tRNA(Cys) ligase (AMP-forming), EC 6.1.1.16
   H(+) + ATP + L-cysteine zwitterion + tRNA(Cys) ⇌ diphosphate(3-) + AMP + L-cysteinyl-tRNA(Cys)  (intracellular)
   Genes: YM304_34860

12. glycine:tRNA(Gly) ligase (AMP-forming), EC 6.1.1.14
   H(+) + diphosphate(3-) + AMP + glycyl-tRNA(Gly) ⇌ glycine + ATP + tRNA(Gly)  (intracellular)
   Genes: YM304_24260

13. L-Aspartate:tRNA(Asp) ligase (AMP-forming), EC 6.1.1.12, 6.1.1.23
   ATP + L-aspartate(1-) + tRNA(Asp) ⇌ diphosphate(3-) + AMP + L-aspartyl-tRNA(Asn)  (intracellular)
   Genes: YM304_19980

14. L-Serine:tRNA(Ser) ligase (AMP-forming), EC 6.1.1.11
   H(+) + diphosphate(3-) + AMP + L-seryl-tRNA(Ser) ⇌ ATP + L-serine + tRNA(Ser)  (intracellular)
   Genes: YM304_38630

15. L-Methionine:tRNAMet ligase (AMP-forming), EC 6.1.1.10
   H(+) + diphosphate(3-) + AMP + Met-tRNA(Met) ⇌ ATP + L-methionine zwitterion + tRNA(Met)  (intracellular)
   Genes: YM304_33020

16. L-Valine:tRNAVal ligase (AMP-forming), EC 6.1.1.9
   H(+) + diphosphate(3-) + AMP + L-valyl-tRNA(Val) ⇌ L-valine zwitterion + ATP + tRNA(Val)  (intracellular)
   Genes: YM304_34940

17. L-Alanine:tRNA(Ala) ligase (AMP-forming), EC 6.1.1.7
   H(+) + diphosphate(3-) + AMP + Ala-tRNA(Ala) ⇌ ATP + L-alanine zwitterion + tRNA(Ala)  (intracellular)
   Genes: YM304_20290

18. L-Lysine:tRNALys ligase (AMP-forming), EC 6.1.1.6
   H(+) + ATP + L-lysinium(1+) + MNXM95609 ⇌ diphosphate(3-) + AMP + L-lysyl-tRNA(Lys)  (intracellular)
   Genes: YM304_28830

19. L-Leucine:tRNA(Leu) ligase (AMP-forming), EC 6.1.1.4
   H(+) + diphosphate(3-) + AMP + Leu-tRNA(Leu) ⇌ L-leucine zwitterion + ATP + tRNA(Leu)  (intracellular)
   Genes: YM304_26580

20. L-Threonine:tRNA(Thr) ligase (AMP-forming), EC 6.1.1.3
   H(+) + diphosphate(3-) + AMP + L-threonyl-tRNA(Thr) ⇌ L-threonine zwitterion + ATP + tRNA(Thr)  (intracellular)
   Genes: YM304_19720

21. L-Tryptophan -tRNA(Trp) ligase (AMP-forming), EC 6.1.1.2
   H(+) + diphosphate(3-) + AMP + L-tryptophyl-tRNA(Trp) ⇌ ATP + tRNA(Trp) + L-tryptophan zwitterion  (intracellular)
   Genes: YM304_24950

22. L-Tyrosine:tRNA(Tyr) ligase (AMP-forming), EC 6.1.1.1
   H(+) + diphosphate(3-) + AMP + L-tyrosyl-tRNA(Tyr) ⇌ ATP + L-tyrosine zwitterion + tRNA(Tyr)  (intracellular)
   Genes: YM304_20900

23. L-proline:tRNA(Pro) ligase (AMP-forming), EC 6.1.1.15
   H(+) + diphosphate(3-) + AMP + L-prolyl-tRNA(Pro) ⇌ L-proline + ATP + tRNA(Pro)  (intracellular)
   Genes: YM304_15840

24. 10-Formyltetrahydrofolate:L-methionyl-tRNA N-formyltransferase, EC 2.1.2.9
   (6S)-5,6,7,8-tetrahydrofolate + N-formylmethionyl-tRNA(fMet) ⇌ 10-formyltetrahydrofolate(2-) + Met-tRNA(Met)  (intracellular)
   Genes: YM304_20570

Genes: YM304_38220, YM304_20570, YM304_02370, YM304_13330, YM304_19550, YM304_19970, YM304_20710, YM304_20720, YM304_10300, YM304_13780, YM304_34860, YM304_24260, YM304_19980, YM304_38630, YM304_33020, YM304_34940, YM304_20290, YM304_28830, YM304_26580, YM304_19720, YM304_24950, YM304_20900, YM304_15840, YM304_15220, YM304_33800, YM304_33810, YM304_33820